"Arginine biosynthesis" in an organism or community that the file does not name
Subsystem of iCbes, Genome-scale metabolic model of Cladicellulosiruptor bescii (zhanglab/GEM-iCbes), a genome-scale metabolic model of an organism or community that the file does not name. It holds 9 reactions and 9 genes.

1. L-Aspartate:2-oxoglutarate aminotransferase (R00355), EC 2.6.1.1
   2-Oxoglutarate + L-Aspartate ⇌ L-Glutamate + Oxaloacetate  (cytosol)
   Genes: Athe_1414 and Athe_1128

2. L-Glutamate:ammonia ligase (ADP-forming) (R00253), EC 6.3.1.2
   ATP + Ammonia + L-Glutamate → ADP + Orthophosphate + L-Glutamine  (cytosol)
   Genes: Athe_0643

3. ornithine transacetylase (R02282), EC 2.3.1.35
   L-Glutamate + N-Acetylornithine ⇌ L-Ornithine + N-Acetyl-L-glutamate  (cytosol)

4. Carbamoyl-phosphate:L-ornithine carbamoyltransferase (R01398), EC 2.1.3.3
   L-Ornithine + Carbamoyl phosphate ⇌ Orthophosphate + H+ + L-Citrulline  (cytosol)
   Genes: Athe_1542

5. L-Citrulline:L-aspartate ligase (AMP-forming) (R01954), EC 6.3.4.5
   ATP + L-Aspartate + L-Citrulline ⇌ Diphosphate + AMP + H+ + N-(L-Arginino)succinate  (cytosol)
   Genes: Athe_1249

6. 2-(Nomega-L-arginino)succinate arginine-lyase (fumarate-forming) (R01086), EC 4.3.2.1
   N-(L-Arginino)succinate ⇌ L-Arginine + Fumarate  (cytosol)
   Genes: Athe_1248

7. ATP:N-acetyl-L-glutamate 5-phosphotransferase (R02649), EC 2.7.2.8
   ATP + N-Acetyl-L-glutamate ⇌ ADP + N-Acetyl-L-glutamate 5-phosphate  (cytosol)
   Genes: Athe_1078

8. N-acetyl-L-glutamate-5-semialdehyde:NADP+ 5-oxidoreductase (phosphrylating) (R03443), EC 1.2.1.38
   NADP+ + Orthophosphate + N-Acetyl-L-glutamate 5-semialdehyde ⇌ NADPH + H+ + N-Acetyl-L-glutamate 5-phosphate  (cytosol)
   Genes: Athe_1079

9. N2-Acetyl-L-ornithine:2-oxoglutarate aminotransferase (R02283), EC 2.6.1.11
   2-Oxoglutarate + N-Acetylornithine ⇌ L-Glutamate + N-Acetyl-L-glutamate 5-semialdehyde  (cytosol)
   Genes: Athe_1837